A KEGG organism pathway
Organism: Curtobacterium aetherium (Prokaryotes > Bacteria > Actinomycetota > Curtobacterium)
Genes are placed on KEGG's reference pathway by orthology. The organism may not use every step.
Only part of this genome's gene assignments is listed here.

## Reaction sequence 1 (genes listed for only part of it)
(1) D-Ribulose 5-phosphate + Formaldehyde <=> D-arabino-Hex-3-ulose 6-phosphate. Reaction R05338.
(2) D-arabino-Hex-3-ulose 6-phosphate <=> D-Fructose 6-phosphate (R05339, EC 5.3.1.27). Catalysed by 6-phospho-3-hexuloisomerase: hxlB (KM842_14065).
(3) D-Fructose 6-phosphate <=> D-Fructose 1,6-bisphosphate. ATP + D-Fructose 6-phosphate <=> ADP + D-Fructose 1,6-bisphosphate (R00756, EC 2.7.1.11). Catalysed by ATP-dependent phosphofructokinase / diphosphate-dependent phosphofructokinase: KM842_12865.
(4) D-Fructose 1,6-bisphosphate <=> D-Glyceraldehyde 3-phosphate. D-Fructose 1,6-bisphosphate <=> Glycerone phosphate + D-Glyceraldehyde 3-phosphate (R01068, EC 4.1.2.13). Catalysed by fructose-bisphosphate aldolase, class II: fbaA (KM842_09135).

## Reaction sequence 2 (genes listed for only part of it)
(1) D-Fructose 6-phosphate + D-Glyceraldehyde 3-phosphate <=> D-Erythrose 4-phosphate + D-Xylulose 5-phosphate. Reaction R01067.
(2) D-Erythrose 4-phosphate + D-Fructose 6-phosphate <=> Sedoheptulose 7-phosphate + D-Glyceraldehyde 3-phosphate. Sedoheptulose 7-phosphate + D-Glyceraldehyde 3-phosphate <=> D-Erythrose 4-phosphate + D-Fructose 6-phosphate (R08575, EC 2.2.1.2). Catalysed by transaldolase: tal (KM842_04820).
(3) Sedoheptulose 7-phosphate + D-Glyceraldehyde 3-phosphate <=> D-Ribose 5-phosphate + D-Xylulose 5-phosphate. Reaction R01641.
(4) D-Xylulose 5-phosphate <=> D-Ribulose 5-phosphate. D-Ribulose 5-phosphate <=> D-Xylulose 5-phosphate (R01529, EC 5.1.3.1). Catalysed by ribulose-phosphate 3-epimerase: rpe (KM842_04620).
(5) D-Ribulose 5-phosphate <=> D-Ribose 5-phosphate. D-Ribose 5-phosphate <=> D-Ribulose 5-phosphate (R01056, EC 5.3.1.6). Catalysed by ribose 5-phosphate isomerase B: KM842_01560, KM842_08365.

## Reaction sequence 3 (genes listed for only part of it)
(1) CO2 + D-Ribulose 1,5-bisphosphate <=> 3-Phospho-D-glycerate. Reaction R00024.
(2) 3-Phospho-D-glycerate <=> 3-Phospho-D-glyceroyl phosphate. Reaction R01512.
(3) 3-Phospho-D-glyceroyl phosphate <=> D-Glyceraldehyde 3-phosphate. D-Glyceraldehyde 3-phosphate + Orthophosphate + NAD+ <=> 3-Phospho-D-glyceroyl phosphate + NADH + H+ (R01061, EC 1.2.1.12). Catalysed by glyceraldehyde 3-phosphate dehydrogenase (phosphorylating): gap (KM842_04775).
(4) D-Glyceraldehyde 3-phosphate <=> Glycerone phosphate (R01015, EC 5.3.1.1). Catalysed by triosephosphate isomerase (TIM): tpiA (KM842_04785).
(5) D-Glyceraldehyde 3-phosphate + Glycerone phosphate <=> D-Fructose 1,6-bisphosphate. Reaction R01068 (fbaA), as in step 4 of reaction sequence 1.
(6) D-Fructose 1,6-bisphosphate <=> D-Fructose 6-phosphate. D-Fructose 1,6-bisphosphate + H2O <=> D-Fructose 6-phosphate + Orthophosphate (R00762, EC 3.1.3.11). Catalysed by fructose-1,6-bisphosphatase II: glpX (KM842_09130).
(7) D-Fructose 6-phosphate + D-Glyceraldehyde 3-phosphate <=> D-Erythrose 4-phosphate + D-Xylulose 5-phosphate. Reaction R01067.
(8) D-Erythrose 4-phosphate + Glycerone phosphate <=> Sedoheptulose 1,7-bisphosphate. Sedoheptulose 1,7-bisphosphate <=> Glycerone phosphate + D-Erythrose 4-phosphate (R01829, EC 4.1.2.13). Catalysed by fructose-bisphosphate aldolase, class II: fbaA.
(9) From the product of step 7: D-Erythrose 4-phosphate + D-Fructose 6-phosphate <=> Sedoheptulose 7-phosphate + D-Glyceraldehyde 3-phosphate. Reaction R08575 (tal), as in step 2 of reaction sequence 2.
(10) From the product of step 8: Sedoheptulose 1,7-bisphosphate <=> Sedoheptulose 7-phosphate. Reaction R01845.
(11) Sedoheptulose 7-phosphate + D-Glyceraldehyde 3-phosphate <=> D-Ribose 5-phosphate + D-Xylulose 5-phosphate. Reaction R01641.
(12) D-Ribose 5-phosphate <=> D-Ribulose 5-phosphate. Reaction R01056 (KM842_01560, KM842_08365), as in step 5 of reaction sequence 2.
(13) From the product of step 11: D-Xylulose 5-phosphate <=> D-Ribulose 5-phosphate. Reaction R01529 (rpe), as in step 4 of reaction sequence 2.
(14) D-Ribulose 5-phosphate <=> D-Ribulose 1,5-bisphosphate. Reaction R01523.

## Reaction sequence 4 (genes listed for only part of it)
(1) beta-D-Glucose 6-phosphate <=> D-Glucono-1,5-lactone 6-phosphate. Reaction R02736 or R10907.
(2) D-Glucono-1,5-lactone 6-phosphate <=> 6-Phospho-D-gluconate. D-Glucono-1,5-lactone 6-phosphate + H2O <=> 6-Phospho-D-gluconate (R02035, EC 3.1.1.31). Catalysed by 6-phosphogluconolactonase: pgl (KM842_04800).
(3) 6-Phospho-D-gluconate <=> D-Ribulose 5-phosphate. 6-Phospho-D-gluconate + NADP+ <=> D-Ribulose 5-phosphate + CO2 + NADPH + H+ (R01528, EC 1.1.1.44). Catalysed by 6-phosphogluconate dehydrogenase: gnd (KM842_13345). Alternatively: 6-Phospho-D-gluconate + NAD+ <=> D-Ribulose 5-phosphate + CO2 + NADH + H+ (R10221, EC 1.1.1.343). Catalysed by 6-phosphogluconate dehydrogenase: gnd.
(4) D-Ribulose 5-phosphate <=> D-Xylulose 5-phosphate. Reaction R01529 (rpe), as in step 4 of reaction sequence 2.
(5) From the product of step 3: D-Ribulose 5-phosphate <=> D-Ribose 5-phosphate. Reaction R01056 (KM842_01560, KM842_08365), as in step 5 of reaction sequence 2.
(6) D-Ribose 5-phosphate + D-Xylulose 5-phosphate <=> Sedoheptulose 7-phosphate + D-Glyceraldehyde 3-phosphate. Reaction R01641.
(7) Sedoheptulose 7-phosphate + D-Glyceraldehyde 3-phosphate <=> D-Erythrose 4-phosphate + D-Fructose 6-phosphate. Reaction R08575 (tal), as in step 2 of reaction sequence 2.
(8) D-Erythrose 4-phosphate + D-Xylulose 5-phosphate <=> D-Fructose 6-phosphate + D-Glyceraldehyde 3-phosphate. Reaction R01067.
(9) D-Fructose 6-phosphate <=> alpha-D-Glucose 6-phosphate. Reaction R13199.
(10) alpha-D-Glucose 6-phosphate <=> beta-D-Glucose 6-phosphate. Reaction R02739.

## Further reactions
- Succinate <=> Fumarate. Quinone + Succinate <=> Hydroquinone + Fumarate (R02164, EC 1.3.5.1). Catalysed by succinate dehydrogenase cytochrome b subunit: sdhC (KM842_02850); succinate dehydrogenase membrane anchor subunit: sdhD (KM842_02845).
- Phosphoenolpyruvate <=> Oxaloacetate. Orthophosphate + Oxaloacetate <=> H2O + Phosphoenolpyruvate + CO2 (R00345, EC 4.1.1.31). Catalysed by phosphoenolpyruvate carboxylase: KM842_06085.
- Succinate <=> Succinyl-CoA. ATP + Succinate + CoA <=> ADP + Orthophosphate + Succinyl-CoA (R00405, EC 6.2.1.5). Catalysed by succinyl-CoA synthetase alpha subunit: sucD (KM842_14935); succinyl-CoA synthetase beta subunit: sucC (KM842_14930).
- Oxaloacetate + Acetyl-CoA <=> Citrate. Citrate + CoA <=> Acetyl-CoA + H2O + Oxaloacetate (R00351, EC 2.3.3.1). Catalysed by citrate synthase: KM842_08910.
- 2-Oxoglutarate <=> L-Glutamate. L-Glutamate + NADP+ + H2O <=> 2-Oxoglutarate + Ammonia + NADPH + H+ (R00248, EC 1.4.1.13). Catalysed by glutamate synthase (NADPH) large chain: gltB (KM842_04680).
- D-Glycerate <=> 2-Phospho-D-glycerate. D-Glycerate + ATP <=> 2-Phospho-D-glycerate + ADP (R08572, EC 2.7.1.165). Catalysed by glycerate 2-kinase: KM842_11380.
- 2-Phospho-D-glycerate <=> Phosphoenolpyruvate. 2-Phospho-D-glycerate <=> Phosphoenolpyruvate + H2O (R00658, EC 4.2.1.11). Catalysed by enolase 1/2/3: eno (KM842_09280).
- Acetyl phosphate <=> Acetyl-CoA. Acetyl-CoA + Orthophosphate <=> CoA + Acetyl phosphate (R00230, EC 2.3.1.8). Catalysed by phosphate acetyltransferase: pta (KM842_02575).
- Acetate <=> Acetyl-CoA. ATP + Acetate + CoA <=> AMP + Diphosphate + Acetyl-CoA (R00235, EC 6.2.1.1). Catalysed by acetyl-CoA synthetase: acs (KM842_02675), KM842_12300.
- Pyruvate <=> Phosphoenolpyruvate. ATP + Pyruvate <=> ADP + Phosphoenolpyruvate (R00200, EC 2.7.1.40). Catalysed by pyruvate kinase: pyk (KM842_04690).
- Pyruvate <=> Acetyl-CoA. Pyruvate + CoA + NAD+ <=> Acetyl-CoA + CO2 + NADH + H+ (R00209, EC 1.2.1.104). Catalysed by pyruvate dehydrogenase E1 component: aceE (KM842_06245); dihydrolipoyl dehydrogenase: lpdA (KM842_05975); pyruvate dehydrogenase E2 component (dihydrolipoyllysine-residue acetyltransferase): sucB (KM842_05980).
- L-Glutamate <=> L-Glutamine. 2 L-Glutamate + NADP+ <=> L-Glutamine + 2-Oxoglutarate + NADPH + H+ (R00114, EC 1.4.1.13). Catalysed by glutamate synthase (NADPH) large chain: gltB.
- 2-Oxoglutarate <=> Succinyl-CoA. 2-Oxoglutarate + CoA + NAD+ <=> Succinyl-CoA + CO2 + NADH + H+ (R08549, EC 1.2.1.105). Catalysed by dihydrolipoyl dehydrogenase: lpdA.
- (S)-4-Amino-5-oxopentanoate <=> 5-Aminolevulinate. 5-Aminolevulinate <=> (S)-4-Amino-5-oxopentanoate (R02272, EC 5.4.3.8). Catalysed by glutamate-1-semialdehyde 2,1-aminomutase: hemL (KM842_12885).
- 5-Aminolevulinate <=> Porphobilinogen. 2 5-Aminolevulinate <=> Porphobilinogen + 2 H2O (R00036, EC 4.2.1.24). Catalysed by porphobilinogen synthase: hemB (KM842_12890).
- Porphobilinogen <=> Hydroxymethylbilane. 4 Porphobilinogen + H2O <=> Hydroxymethylbilane + 4 Ammonia (R00084, EC 2.5.1.61). Catalysed by hydroxymethylbilane synthase: hemC (KM842_12900).
- 3-Phospho-D-glycerate <=> 3-Phosphonooxypyruvate. 3-Phospho-D-glycerate + NAD+ <=> 3-Phosphonooxypyruvate + NADH + H+ (R01513, EC 1.1.1.95). Catalysed by D-3-phosphoglycerate dehydrogenase / 2-oxoglutarate reductase: serA (KM842_03420).
- D-Fructose 6-phosphate <=> D-Fructose 1,6-bisphosphate. Diphosphate + D-Fructose 6-phosphate <=> Orthophosphate + D-Fructose 1,6-bisphosphate (R00764, EC 2.7.1.90). Catalysed by ATP-dependent phosphofructokinase / diphosphate-dependent phosphofructokinase: KM842_12865.
- D-Ribose 5-phosphate <=> 5-Phospho-alpha-D-ribose 1-diphosphate. ATP + D-Ribose 5-phosphate <=> AMP + 5-Phospho-alpha-D-ribose 1-diphosphate (R01049, EC 2.7.6.1). Catalysed by ribose-phosphate pyrophosphokinase: KM842_14905.
- Hydrogen sulfide + O-Acetyl-L-serine <=> Acetate + L-Cysteine. O-Acetyl-L-serine + Hydrogen sulfide <=> L-Cysteine + Acetate (R00897, EC 2.5.1.47). Catalysed by cysteine synthase: cysK (KM842_01765).
- L-Aspartate 4-semialdehyde <=> (2S,4S)-4-Hydroxy-2,3,4,5-tetrahydrodipicolinate. L-Aspartate 4-semialdehyde + Pyruvate <=> (2S,4S)-4-Hydroxy-2,3,4,5-tetrahydrodipicolinate + H2O (R10147, EC 4.3.3.7). Catalysed by 4-hydroxy-tetrahydrodipicolinate synthase: dapA (KM842_07760).
- Ammonia <=> L-Glutamine. ATP + L-Glutamate + Ammonia <=> ADP + Orthophosphate + L-Glutamine (R00253, EC 6.3.1.2). Catalysed by glutamine synthetase: glnA (KM842_05995), glnA (KM842_06020).
- D-Glucose 1-phosphate <=> UDP-glucose. UTP + D-Glucose 1-phosphate <=> Diphosphate + UDP-glucose (R00289, EC 2.7.7.9). Catalysed by UTP--glucose-1-phosphate uridylyltransferase: galU (KM842_15620).
- UDP-glucose <=> UDP-glucuronate. UDP-glucose + H2O + 2 NAD+ <=> UDP-glucuronate + 2 NADH + 2 H+ (R00286, EC 1.1.1.22). Catalysed by UDPglucose 6-dehydrogenase: KM842_03000.
- O-Phospho-L-serine <=> L-Serine. O-Phospho-L-serine + H2O <=> L-Serine + Orthophosphate (R00582, EC 3.1.3.3). Catalysed by phosphoserine phosphatase: KM842_13525.
- Ethanol <=> Acetaldehyde. Ethanol + NADP+ <=> Acetaldehyde + NADPH + H+ (R00746, EC 1.1.1.2). Catalysed by alcohol dehydrogenase (NADP+): KM842_11385.
- D-Fructose 1-phosphate <=> Glycerone phosphate. D-Fructose 1-phosphate <=> Glycerone phosphate + D-Glyceraldehyde (R02568, EC 4.1.2.13). Catalysed by fructose-bisphosphate aldolase, class II: fbaA.
- alpha-D-Glucose <=> beta-D-Glucose (R01602, EC 5.1.3.3). Catalysed by aldose 1-epimerase: KM842_07985.
- beta-D-Glucose <=> beta-D-Glucose 6-phosphate. ATP + beta-D-Glucose <=> ADP + beta-D-Glucose 6-phosphate (R01600, EC 2.7.1.2). Catalysed by glucokinase: KM842_05260.
- beta-D-Glucose <=> beta-D-Glucose 6-phosphate. Polyphosphate + beta-D-Glucose <=> Polyphosphate + beta-D-Glucose 6-phosphate (R02187, EC 2.7.1.63). Catalysed by polyphosphate glucokinase: KM842_06045.
- alpha-D-Glucose <=> alpha-D-Glucose 6-phosphate. ATP + alpha-D-Glucose <=> ADP + alpha-D-Glucose 6-phosphate (R01786, EC 2.7.1.2). Catalysed by glucokinase: KM842_05260.
- alpha-D-Glucose <=> alpha-D-Glucose 6-phosphate. Polyphosphate + alpha-D-Glucose <=> Polyphosphate + alpha-D-Glucose 6-phosphate (R02189, EC 2.7.1.63). Catalysed by polyphosphate glucokinase: KM842_06045.
- D-Glucose 1-phosphate <=> alpha-D-Glucose 6-phosphate (R00959, EC 5.4.2.2). Catalysed by phosphoglucomutase: pgm (KM842_10035).
- O-Phospho-L-homoserine <=> L-Threonine. O-Phospho-L-homoserine + H2O <=> L-Threonine + Orthophosphate (R01466, EC 4.2.3.1). Catalysed by threonine synthase: KM842_04250.
- N-Succinyl-LL-2,6-diaminoheptanedioate <=> LL-2,6-Diaminoheptanedioate. N-Succinyl-LL-2,6-diaminoheptanedioate + H2O <=> Succinate + LL-2,6-Diaminoheptanedioate (R02734, EC 3.5.1.18). Catalysed by succinyl-diaminopimelate desuccinylase: dapE (KM842_08900).
- LL-2,6-Diaminoheptanedioate <=> meso-2,6-Diaminoheptanedioate (R02735, EC 5.1.1.7). Catalysed by diaminopimelate epimerase: dapF (KM842_07705).
- meso-2,6-Diaminoheptanedioate <=> L-Lysine. meso-2,6-Diaminoheptanedioate <=> L-Lysine + CO2 (R00451, EC 4.1.1.20). Catalysed by diaminopimelate decarboxylase: lysA (KM842_04240).
- D-Allose 6-phosphate <=> D-Allulose 6-phosphate (R09030, EC 5.3.1.6). Catalysed by ribose 5-phosphate isomerase B: KM842_01560, KM842_08365.
- 2,3,4,5-Tetrahydrodipicolinate <=> N-Succinyl-2-L-amino-6-oxoheptanedioate. Succinyl-CoA + 2,3,4,5-Tetrahydrodipicolinate + H2O <=> CoA + N-Succinyl-2-L-amino-6-oxoheptanedioate (R04365, EC 2.3.1.117). Catalysed by 2,3,4,5-tetrahydropyridine-2,6-dicarboxylate N-succinyltransferase: dapD (KM842_08905).

This pathway is Microbial metabolism in diverse environments - Curtobacterium aetherium.
KEGG pathway cuf01120
Class: Pathway map

## Modules complete in this genome
- Formaldehyde assimilation, ribulose monophosphate pathway (M00345)
- Pentose phosphate pathway, non-oxidative phase, fructose-6P => ribose-5P (M00007)
- Phosphate acetyltransferase-acetate kinase pathway, acetyl-CoA => acetate (M00579)
